Valine, leucine, and isoleucine metabolism in an organism or community that the file does not name
Subsystem of E. coli iJR904 (bioasp/meneco-pp), a genome-scale metabolic model of an organism or community that the file does not name. It holds 11 reactions.
The model file names no subsystems; reactions are grouped by the subsystem or pathway that their identifiers have in BiGG, VMH, KEGG or MetaCyc, so a group may be only a fragment of its pathway.

1. Dihydroxy-acid dehydratase (2,3-dihydroxy-3-methylbutanoate), EC 4.2.1.9
   (R)-2,3-Dihydroxy-3-methylbutanoate -> H2O + 3-Methyl-2-oxobutanoate  (cytosol)

2. 2-isopropylmalate synthase, EC 2.3.3.13
   3-Methyl-2-oxobutanoate + Acetyl-CoA + H2O -> H+ + 3-Carboxy-3-hydroxy-4-methylpentanoate + CoA  (cytosol)

3. Valine-pyruvate aminotransferase, EC 2.6.1.66
   3-Methyl-2-oxobutanoate + ala-L <-> Pyruvate + val-L  (cytosol)

4. 2-aceto-2-hydroxybutanoate synthase, EC 2.2.1.6
   2-Oxobutanoate + H+ + Pyruvate -> CO2 + (S)-2-Aceto-2-hydroxybutanoate  (cytosol)

5. Dihydroxy-acid dehydratase (2,3-dihydroxy-3-methylpentanoate), EC 4.2.1.9
   (R)-2,3-Dihydroxy-3-methylpentanoate -> H2O + (S)-3-Methyl-2-oxopentanoate  (cytosol)

6. Isoleucine transaminase, EC 2.6.1.42
   2-Oxoglutarate + ile-L <-> glu-L + (S)-3-Methyl-2-oxopentanoate  (cytosol)

7. Leucine transaminase (irreversible), EC 2.6.1.42, 2.6.1.6, 2.6.1.67
   4-Methyl-2-oxopentanoate + glu-L -> leu-L + 2-Oxoglutarate  (cytosol)

8. 3-isopropylmalate dehydrogenase, EC 1.1.1.85
   3-Carboxy-2-hydroxy-4-methylpentanoate + NAD+ -> H+ + 3-Carboxy-4-methyl-2-oxopentanoate + NADH  (cytosol)

9. 3-isopropylmalate dehydratase, EC 4.2.1.33
   3-Carboxy-2-hydroxy-4-methylpentanoate <-> 2-Isopropylmaleate + H2O  (cytosol)

10. Ketol-acid reductoisomerase (2,3-dihydroxy-3-methylbutanoate), EC 1.1.1.383, 1.1.1.86
   (R)-2,3-Dihydroxy-3-methylbutanoate + NADP+ <-> H+ + NADPH + (S)-2-Acetolactate  (cytosol)

11. L-threonine deaminase, EC 4.3.1.19
   thr-L -> Ammonium + 2-Oxobutanoate  (cytosol)